Reactions with no subsystem in Escherichia coli O104 H4 str H112180280
Subsystem of AGORA2 Escherichia coli O104 H4 str H112180280, a genome-scale metabolic model of Escherichia coli O104 H4 str H112180280, version 2.01. It holds 41 reactions and 20 genes.

- ADP [cytosol] + 4 proton [periplasm] + hydrogenphosphate [cytosol] → ATP [cytosol] + Water [cytosol] + 3 proton [cytosol]. ATP synthase (four protons for one ATP), periplasmatic, no gene assigned.
- 2 proton [cytosol] + 0.5 O2 [cytosol] + Ubiquinol-8 [cytosol] → Water [cytosol] + 2 proton [periplasm] + Ubiquinone-8 [cytosol]. cytochrome oxidase bd (ubiquinol-8: 2 protons), periplasmatic, no gene assigned.
- Formate [cytosol] + 3 proton [cytosol] + Ubiquinone-8 [cytosol] → Carbon dioxide [cytosol] + 2 proton [periplasm] + Ubiquinol-8 [cytosol]. formate dehydrogenase (quinone-8: 2 protons), periplasmatic, no gene assigned.
- Reduced FMN + Isethionic acid + O2 → FMN + glycolaldehyde + Water + proton + Sulfite in the cytosol. FMNH2-dependent monooxygenase (EC 1.14.14.5), encoded by GQU_RS0206535 or WP_000055996.1. MetaNetX MNXR82815.
- Reduced FMN + methanesulfonate + O2 → formaldehyde + FMN + Water + proton + Sulfite in the cytosol. FMNH2-dependent monooxygenase (methanesulfonate) (EC 1.14.14.34, 1.14.14.5, 1.14.14.), encoded by WP_000055996.1 or GQU_RS0206535. MetaNetX MNXR82816.
- ethanesulfonate + Reduced FMN + O2 → Acetaldehyde + FMN + Water + proton + Sulfite in the cytosol. FMNH2-dependent monooxygenase (ethanesulfonate), encoded by WP_000055996.1 or GQU_RS0206535. MetaNetX MNXR82817.
- butanesulfonate + Reduced FMN + O2 → Butanal + FMN + Water + proton + Sulfite in the cytosol. FMNH2-dependent monooxygenase (butanesulfonate) (EC 1.14.14.5), encoded by GQU_RS0206535 or WP_000055996.1. MetaNetX MNXR82818.
- Reduced FMN + hexanesulfonate + O2 → FMN + Water + proton + hexanal + Sulfite in the cytosol. FMN-dependent monooxygenase (hexanesulfonate), encoded by GQU_RS0206535 or WP_000055996.1. MetaNetX MNXR94327.
- Reduced FMN + O2 + sulfoacetate → FMN + glyoxylate + Water + proton + Sulfite in the cytosol. FMNH2-dependent monooxygenase (sulfoacetate), encoded by GQU_RS0206535 or WP_000055996.1. MetaNetX MNXR82820.
- 2 Fe2+ + proton + Nicotinamide adenine dinucleotide ⇌ 2 Fe3+ + Nicotinamide adenine dinucleotide - reduced in the cytosol. Fe2 NAD oxidoreductase, encoded by GQU_RS0205900. MetaNetX MNXR7459.
- 0.0030965 10-Formyltetrahydrofolate + 0.0030965 2-Demethylmenaquinone 8 + 0.0030965 5-Methyltetrahydrofolate + 0.0030965 acyl carrier protein + 0.025011 Peptidoglycan polymer (n subunits) + 0.0030965 Adenosylcobalamin + 0.42793 L-alanine + 0.0030965 S-Adenosyl-L-methionine + 0.2467 L-arginine + 0.20083 L-asparagine + 0.20083 L-aspartate + 40.1102 ATP + 0.0030965 calcium(2+) + 0.0030965 Chloride + 0.010648 cardiolipin (tetraoctadecanoyl, n-C18:0) + 0.010648 cardiolipin (14-methyl-hexadecanoyl, anteiso-C17) + 0.010648 cardiolipin (15-methyl-hexadecanoyl, iso-C17) + 0.0030965 Coenzyme A + 0.0030965 Co2+ + 0.025011 core oligosaccharide lipid A + 0.084104 CTP + 0.0030965 Cu2+ + 0.076147 L-cysteine + 0.015796 dATP + 0.016245 dCTP + 0.016245 dGTP + DNA replication + 0.02504 dTDP-L-rhamnose + 0.015796 dTTP + 0.0030965 Flavin adenine dinucleotide oxidized + 0.0030965 Fe2+ + 0.0030965 Fe3+ + 0.21909 L-glutamine + 0.21909 L-glutamate + 0.50987 Glycine + 0.0030965 Reduced glutathione + 0.13541 GTP + 35.5403 Water + 0.079264 L-histidine + 0.2418 L-isoleucine + 0.0030965 potassium + 0.02504 KDO(2)-lipid IV(A) with laurate + 0.37539 L-leucine + 0.28544 L-lysine + 0.1278 L-methionine + 0.0030965 magnesium + 0.0030965 Mn2+ + 0.0030965 Menaquinone 8 + 0.0030965 Nicotinamide adenine dinucleotide + 0.0030965 Nicotinamide adenine dinucleotide phosphate + 0.010648 phosphatidylethanolamine (dioctadecanoyl, n-C18:0) + 0.010648 Phosphatidylethanolamine (14-methyl-hexadecanoyl, anteiso-C17) + 0.010648 Phosphatidylethanolamine (15-methyl-hexadecanoyl, iso-C17) + 0.010648 Phosphatidylglycerol (dioctadecanoyl, n-C18:0) + 0.010648 Phosphatidylglycerol (14-methyl-hexadecanoyl, anteiso-C17) + 0.010648 Phosphatidylglycerol (15-methyl-hexadecanoyl, iso-C17) + 0.15452 L-phenylalanine + 0.0030965 Protoheme + 0.18435 L-proline + Protein biosynthesis + 0.0030965 Putrescine + 0.0030965 Pyridoxal 5-phosphate + 0.0030965 Ubiquinone-8 + 0.0030965 Riboflavin + RNA transcription + 0.17946 L-serine + 0.0030965 Siroheme + 0.0030965 sulfate + 0.0030965 Spermidine + 0.0030965 5,6,7,8-Tetrahydrofolate + 0.0030965 Thiamine diphosphate + 0.21107 L-threonine + 0.047202 L-tryptophan + 0.12068 L-tyrosine + 0.025011 Undecaprenyl diphosphate + 0.090832 UTP + 0.35223 L-valine + 0.0030965 Zinc → 0.025011 Peptidoglycan polymer (n-1 subunits) + 40 ADP + 0.0030965 apoprotein + Produced biomass + 0.0030965 Cobinamide + 0.0030965 5,6-Dimethylbenzimidazole + 40 proton + 39.9969 hydrogenphosphate + 0.4846 Diphosphate in the cytosol. bio1, no gene assigned.
- proton + Nicotinamide adenine dinucleotide - reduced + Riboflavin → Nicotinamide adenine dinucleotide + Reduced riboflavin in the cytosol. flavin reductase (NAD) (EC 1.5.1.36, 1.5.1.41), encoded by GQU_RS0204290. MetaNetX MNXR82867.
- Reduced ferredoxin + Nicotinamide adenine dinucleotide phosphate → Oxidized ferredoxin + proton + Nicotinamide adenine dinucleotide phosphate - reduced in the cytosol. frdo (EC 1.18.1.2), encoded by WP_001287005.1 or GQU_RS0224460 or WP_000796320.1.
- Reduced ferredoxin → Oxidized ferredoxin + Hydrogen in the cytosol. hydrogen:ferredoxin oxidoreductase (EC 1.12.7.2), no gene assigned.
- Hydrogen [cytosol] + 2 proton [cytosol] + Ubiquinone-8 [cytosol] → 2 proton [periplasm] + Ubiquinol-8 [cytosol]. hydrogenase (ubiquinone-8: 2 protons), periplasmatic, no gene assigned.
- Hydrogen [cytosol] + 2 proton [cytosol] + Menaquinone 8 [cytosol] → 2 proton [periplasm] + Menaquinol 8 [cytosol]. Hydrogenase (menaquinone8: 2 protons), periplasmatic, no gene assigned.
- 4 proton [cytosol] + Menaquinol 8 [cytosol] + 0.5 O2 [cytosol] → Water [cytosol] + 4 proton [periplasm] + Menaquinone 8 [cytosol]. Cytochrome oxidase, proton pump (Menaquinol), periplasmatic, no gene assigned.
- proton + Menaquinone 8 + Nicotinamide adenine dinucleotide - reduced → Menaquinol 8 + Nicotinamide adenine dinucleotide in the cytosol. NADH dehydrogenase (menaquinone-8 & 0 protons) (EC 1.6.5.3), encoded by GQU_RS0208325 or WP_000211045.1. MetaNetX MNXR83428.
- 2 proton [cytosol] + Menaquinol 8 [cytosol] + 0.5 O2 [cytosol] → Water [cytosol] + 2 proton [periplasm] + Menaquinone 8 [cytosol]. cytochrome oxidase bd (menaquinol-8: 2 protons), periplasmatic, no gene assigned.
- Dimethyl sulfoxide + Menaquinol 8 → Dimethyl sulfide + Water + Menaquinone 8 in the cytosol. Dimethyl sulfoxide reductase (Menaquinol 8) (EC 1.8.5.3), encoded by GQU_RS0206330 and (GQU_RS0206325 or GQU_RS0210650) and GQU_RS0206320. MetaNetX MNXR26703.
- Dimethyl sulfoxide [periplasm] + Menaquinol 8 [cytosol] → Dimethyl sulfide [periplasm] + Water [periplasm] + Menaquinone 8 [cytosol]. Dimethyl sulfoxide reductase (Menaquinol), periplasmatic, no gene assigned.
- 2 proton [periplasm] + 3 Menaquinol 8 [cytosol] + Nitrite [periplasm] → 2 Water [periplasm] + 3 Menaquinone 8 [cytosol] + Ammonium [periplasm]. Ammonia-forming cytochrome c nitrite reductase, periplasmic (Menaquinol), periplasmatic, no gene assigned.
- 2 proton [cytosol] + Menaquinol 8 [cytosol] + Nitrate [cytosol] → Water [cytosol] + 2 proton [periplasm] + Menaquinone 8 [cytosol] + Nitrite [cytosol]. Nitrate reductase (Menaquinol-8), periplasmatic, no gene assigned.
- 5 proton + 3 Nicotinamide adenine dinucleotide - reduced + Nitrite → 2 Water + 3 Nicotinamide adenine dinucleotide + Ammonium in the cytosol. nitrite Reductase (NADH) (EC 1.7.1.15), encoded by 1042804.3.3146_51.peg. MetaNetX MNXR83471.
- 5 proton + 3 Nicotinamide adenine dinucleotide phosphate - reduced + Nitrite → 2 Water + 3 Nicotinamide adenine dinucleotide phosphate + Ammonium in the cytosol. Nitrite reductase (NADP) (EC 1.7.1.4), encoded by 1042804.3.3146_51.peg. MetaNetX MNXR83472.
- 6 Ferricytochrome c + 2 Water + Ammonium ⇌ 6 Ferrocytochrome C + 8 proton + Nitrite in the cytosol. Cytochrome c nitrite reductase (EC 1.7.2.2), encoded by GQU_RS0225250. MetaNetX MNXR93873.
- Menaquinol 8 [cytosol] + Nitrate [periplasm] → Water [periplasm] + Menaquinone 8 [cytosol] + Nitrite [periplasm]. Respiratory nitrate reductase, periplasmic (Menaquinol), periplasmatic, no gene assigned.
- 2 proton [periplasm] + Nitrite [periplasm] + 3 Ubiquinol-8 [cytosol] → 2 Water [periplasm] + Ammonium [periplasm] + 3 Ubiquinone-8 [cytosol]. Ammonia-forming cytochrome c nitrite reductase, periplasmic (Ubiquinol), periplasmatic, no gene assigned.
- proton + Menaquinol 8 + Trimethylamine N-oxide → Water + Menaquinone 8 + trimethylamine in the cytosol. Trimethylamine N-oxide reductase (menaquinol 8) (EC 1.6.6.9), encoded by GQU_RS0206320 and (GQU_RS0210650 or GQU_RS0206325) and GQU_RS0206330. MetaNetX MNXR26708.
- proton [periplasm] + Menaquinol 8 [cytosol] + Trimethylamine N-oxide [periplasm] → Water [periplasm] + Menaquinone 8 [cytosol] + trimethylamine [periplasm]. Trimethylamine N-oxide reductase menaquinol 8 (extracellular) irreversible, periplasmatic, no gene assigned.
- 2-Demethylmenaquinol 8 [cytosol] + proton [periplasm] + Trimethylamine N-oxide [periplasm] ⇌ 2-Demethylmenaquinone 8 [cytosol] + Water [periplasm] + trimethylamine [periplasm]. Trimethylamine N-oxide reductase demethylmenaquinol 8 (extracellular), periplasmatic, no gene assigned.
- 2-Demethylmenaquinone 8 + Hydrogen → 2-Demethylmenaquinol 8 in the cytosol. Hydrogenase (Demethylmenaquinone-8: 2 protons) (EC 1.12.99.6), encoded by (GQU_RS0219385 or GQU_RS0206725) and (GQU_RS0219400 or GQU_RS0206720). MetaNetX MNXR69268.
- 2-Demethylmenaquinol 8 + Dimethyl sulfoxide → 2-Demethylmenaquinone 8 + Dimethyl sulfide + Water in the cytosol. Dimethyl sulfoxide reductase (Demethylmenaquinol 8) (EC 1.8.5.3), encoded by GQU_RS0206320 and GQU_RS0206330 and (GQU_RS0206325 or GQU_RS0210650). MetaNetX MNXR26772.
- 2-Demethylmenaquinone 8 + proton + Nicotinamide adenine dinucleotide - reduced → 2-Demethylmenaquinol 8 + Nicotinamide adenine dinucleotide in the cytosol. NADH dehydrogenase (demethylmenaquinone-8 & 0 protons) (EC 1.6.5.3), encoded by GQU_RS0208325 or WP_000211045.1. MetaNetX MNXR26765.
- 2-Demethylmenaquinol 8 [cytosol] + Dimethyl sulfoxide [periplasm] → 2-Demethylmenaquinone 8 [cytosol] + Dimethyl sulfide [periplasm] + Water [periplasm]. Dimethyl sulfoxide reductase (2-demethylmenaquinone), periplasmatic, no gene assigned.
- 2-Demethylmenaquinol 8 + proton + Trimethylamine N-oxide → 2-Demethylmenaquinone 8 + Water + trimethylamine in the cytosol. Trimethylamine N-oxide reductase (demethylmenaquinol 8) (EC 1.6.6.9), encoded by GQU_RS0206320 and GQU_RS0206330 and (GQU_RS0206325 or GQU_RS0210650). MetaNetX MNXR26771.
- proton + Nicotinamide adenine dinucleotide - reduced + Ubiquinone-8 → Nicotinamide adenine dinucleotide + Ubiquinol-8 in the cytosol. NADH dehydrogenase (ubiquinone-8 ) (EC 1.6.5.3), encoded by WP_000211045.1 or GQU_RS0208325. MetaNetX MNXR83430.
- 4.5 proton [cytosol] + Nicotinamide adenine dinucleotide - reduced [cytosol] + Ubiquinone-8 [cytosol] → 3.5 proton [periplasm] + Nicotinamide adenine dinucleotide [cytosol] + Ubiquinol-8 [cytosol]. NADH dehydrogenase (ubiquinone-8 & 3.5 protons), periplasmatic, no gene assigned.
- 2 proton [cytosol] + Nitrate [cytosol] + Ubiquinol-8 [cytosol] → Water [cytosol] + 2 proton [periplasm] + Nitrite [cytosol] + Ubiquinone-8 [cytosol]. Nitrate reductase (Ubiquinol-8), periplasmatic, no gene assigned.
- Nitrate [periplasm] + Ubiquinol-8 [cytosol] → Water [periplasm] + Nitrite [periplasm] + Ubiquinone-8 [cytosol]. Respiratory nitrate reductase, periplasmic (Ubiquinol), periplasmatic, no gene assigned.
- Glycerol 3-phosphate + Chinone ⇌ Dihydroxyacetone phosphate + Hydroquinone in the cytosol. sn-glycerol 3-phosphate:quinone oxidoreductase, encoded by WP_000448139.1.

Genes: GQU_RS0206330, GQU_RS0206325, GQU_RS0210650, GQU_RS0206320, GQU_RS0206535, WP_000055996.1, GQU_RS0205900, GQU_RS0204290, WP_001287005.1, GQU_RS0224460, WP_000796320.1, GQU_RS0219385, GQU_RS0206725, GQU_RS0219400, GQU_RS0206720, GQU_RS0208325, WP_000211045.1, 1042804.3.3146_51.peg, GQU_RS0225250, WP_000448139.1